One subsystem of KBase model GCF_000014345.1, a genome-scale metabolic model of Rickettsia canadensis str. McKiel: 4 reactions.
The model file names no subsystems; reactions are grouped by the subsystem or pathway that their identifiers have in BiGG, VMH, KEGG or MetaCyc, so a group may be only a fragment of its pathway.

- H2O + NAD + Glycolaldehyde => NADH + 2 H+ + Glycolate in the cytosol. glycolaldehyde:NAD+ oxidoreductase (EC 1.2.1.21), no gene assigned.
- NAD + Glycerate => NADH + H+ + Tartronate semialdehyde in the cytosol. (R)-Glycerate:NAD+ oxidoreductase (EC 1.1.1.60), no gene assigned.
- CO2 + Tartronate semialdehyde => 2 Glyoxalate + H+ in the cytosol. glyoxylate carboxy-lyase (dimerizing; tartronate-semialdehyde-forming) (EC 4.1.1.47), no gene assigned.
- NADH + CO2 + NH3 + 5-10-Methylenetetrahydrofolate => NAD + Glycine + Tetrahydrofolate in the cytosol. glycine synthase (EC 1.4.4.2, 1.8.1.4, 2.1.2.10), no gene assigned.

Subsystem: Glyoxylate and dicarboxylate metabolism